A KEGG organism pathway
Organism: Vibrio cholerae O1 LMA3984-4 (Prokaryotes > Bacteria > other Gammaproteobacteria > Vibrio)
Derived from the reference map by orthology, which does not show that the pathway is active here.

Reaction sequence 1:
1. Pantothenate => D-4'-Phosphopantothenate. ATP + Pantothenate <=> ADP + D-4'-Phosphopantothenate (R03018, EC 2.7.1.33). Catalysed by type I pantothenate kinase: VCLMA_A0279.
2. D-4'-Phosphopantothenate => (R)-4'-Phosphopantothenoyl-L-cysteine. CTP + D-4'-Phosphopantothenate + L-Cysteine <=> CMP + Diphosphate + (R)-4'-Phosphopantothenoyl-L-cysteine (R04231, EC 6.3.2.5). Catalysed by phosphopantothenoylcysteine decarboxylase / phosphopantothenate---cysteine ligase: VCLMA_A0187.
3. (R)-4'-Phosphopantothenoyl-L-cysteine => Pantetheine 4'-phosphate. (R)-4'-Phosphopantothenoyl-L-cysteine <=> Pantetheine 4'-phosphate + CO2 (R03269, EC 4.1.1.36). Catalysed by phosphopantothenoylcysteine decarboxylase / phosphopantothenate---cysteine ligase: VCLMA_A0187.
4. Pantetheine 4'-phosphate <=> Dephospho-CoA. ATP + Pantetheine 4'-phosphate <=> Diphosphate + Dephospho-CoA (R03035, EC 2.7.7.3). Catalysed by pantetheine-phosphate adenylyltransferase: VCLMA_A0194.
5. Dephospho-CoA => CoA. ATP + Dephospho-CoA <=> ADP + CoA (R00130, EC 2.7.1.24). Catalysed by dephospho-CoA kinase: VCLMA_A2130.

Reaction sequence 2:
1. L-Valine <=> 3-Methyl-2-oxobutanoic acid. L-Valine + 2-Oxoglutarate <=> 3-Methyl-2-oxobutanoic acid + L-Glutamate (R01214, EC 2.6.1.42). Catalysed by branched-chain amino acid aminotransferase: ilv4 (VCLMA_A0027).
2. 3-Methyl-2-oxobutanoic acid => 2-Dehydropantoate. 5,10-Methylenetetrahydrofolate + 3-Methyl-2-oxobutanoic acid + H2O <=> Tetrahydrofolate + 2-Dehydropantoate (R01226, EC 2.1.2.11). Catalysed by 3-methyl-2-oxobutanoate hydroxymethyltransferase: VCLMA_A0515.
3. 2-Dehydropantoate <=> (R)-Pantoate. (R)-Pantoate + NADP+ <=> 2-Dehydropantoate + NADPH + H+ (R02472, EC 1.1.1.169). Catalysed by 2-dehydropantoate 2-reductase: VCLMA_A2026.
4. New starting compound: L-Aspartate => beta-Alanine. L-Aspartate <=> beta-Alanine + CO2 (R00489, EC 4.1.1.11). Catalysed by aspartate 1-decarboxylase: VCLMA_A1003.
5. (R)-Pantoate + beta-Alanine => Pantothenate. ATP + (R)-Pantoate + beta-Alanine <=> AMP + Diphosphate + Pantothenate (R02473, EC 6.3.2.1). Catalysed by pantoate--beta-alanine ligase: VCLMA_A0514.

Further reactions:
- Pantetheine 4'-phosphate <=> Dephospho-CoA. Dephospho-CoA + H2O <=> Pantetheine 4'-phosphate + AMP (R03036, EC 3.6.1.9). Catalysed by nucleoside triphosphate diphosphatase: VCLMA_A2154.
- CoA + Apo-[acyl-carrier protein] => Acyl-carrier protein + Adenosine 3',5'-bisphosphate. CoA + Apo-[acyl-carrier protein] <=> Adenosine 3',5'-bisphosphate + Acyl-carrier protein (R01625, EC 2.7.8.7). Catalysed by holo-[acyl-carrier protein] synthase: VCLMA_A2161.
- Acyl-carrier protein => Pantetheine 4'-phosphate + Apo-[acyl-carrier protein]. Acyl-carrier protein + H2O <=> Pantetheine 4'-phosphate + Apo-[acyl-carrier protein] (R01623, EC 3.1.4.14). Catalysed by acyl carrier protein phosphodiesterase: VCLMA_B0551.
- Pyruvate => (S)-2-Acetolactate. (S)-2-Acetolactate + CO2 <=> 2 Pyruvate (R00226, EC 2.2.1.6). Catalysed by acetolactate synthase I/II/III large subunit: ilvG (VCLMA_A0029), VCLMA_A1381, VCLMA_A2185; acetolactate synthase I/III small subunit: VCLMA_A2184; acetolactate synthase II small subunit: ilvM (VCLMA_A0028).
- (S)-2-Acetolactate => (R)-2,3-Dihydroxy-3-methylbutanoate. (R)-2,3-Dihydroxy-3-methylbutanoate + NADP+ <=> (S)-2-Acetolactate + NADPH + H+ (R04439, EC 1.1.1.86). Catalysed by ketol-acid reductoisomerase: VCLMA_A0146.
- (R)-2,3-Dihydroxy-3-methylbutanoate => 3-Methyl-2-oxobutanoic acid. (R)-2,3-Dihydroxy-3-methylbutanoate <=> 3-Methyl-2-oxobutanoic acid + H2O (R04441, EC 4.2.1.9). Catalysed by dihydroxy-acid dehydratase: ilv3 (VCLMA_A0026).
- Pantetheine => Pantetheine 4'-phosphate. ATP + Pantetheine <=> ADP + Pantetheine 4'-phosphate (R02971, EC 2.7.1.33). Catalysed by type I pantothenate kinase: VCLMA_A0279.
- N-((R)-Pantothenoyl)-L-cysteine => (R)-4'-Phosphopantothenoyl-L-cysteine. ATP + N-((R)-Pantothenoyl)-L-cysteine <=> ADP + (R)-4'-Phosphopantothenoyl-L-cysteine (R04391, EC 2.7.1.33). Catalysed by type I pantothenate kinase: VCLMA_A0279.

Compounds on the reference map, across all species:
CoA; Pyruvate; L-Aspartate; Adenosine 3',5'-bisphosphate; L-Cysteine; beta-Alanine; Uracil; 3-Methyl-2-oxobutanoic acid; L-Valine; Acyl-carrier protein; 5,6-Dihydrouracil; (R)-Pantoate; Spermine; Pantetheine; Pantothenate; Dephospho-CoA; 2-Dehydropantoate; (R)-4-Dehydropantoate; (R)-3,3-Dimethylmalate; Pantetheine 4'-phosphate; 3-Ureidopropionate; D-4'-Phosphopantothenate; Apo-[acyl-carrier protein]; N-((R)-Pantothenoyl)-L-cysteine; (R)-2,3-Dihydroxy-3-methylbutanoate; (R)-4'-Phosphopantothenoyl-L-cysteine; 3-Aminopropanal; Pantothenol; (S)-2-Acetolactate; (R)-4-Phosphopantoate

This pathway is Pantothenate and CoA biosynthesis - Vibrio cholerae O1 LMA3984-4.
KEGG pathway vcl00770
Class: Metabolism > Metabolism of cofactors and vitamins

Modules complete in this genome:
- Valine/isoleucine biosynthesis, pyruvate => valine / 2-oxobutanoate => isoleucine (M00019)
- Coenzyme A biosynthesis, pantothenate => CoA (M00120)

Related pathways:
- Glycolysis / Gluconeogenesis; Pyrimidine metabolism; Alanine, aspartate and glutamate metabolism; Cysteine and methionine metabolism; Arginine and proline metabolism; beta-Alanine metabolism; Propanoate metabolism
